NAD de novo biosynthesis IV (anaerobic) in an organism or community that the file does not name
Subsystem of GCA_003697165.2 (dienerlab/2026_strain_course), a genome-scale metabolic model of an organism or community that the file does not name. It holds 5 reactions and 5 genes.

reaction | equation | compartment | EC | gene rule | PMID
rxn00105_c0: ATP:nicotinamide-nucleotide adenylyltransferase | ATP + Nicotinamide ribonucleotide <=> PPi + NAD | cytosol | 2.7.7.1 | CP033092_2_3194 or CP033092_2_3782 | -
rxn02988_c0: glycerone phosphate:iminosuccinate alkyltransferase (cyclizing) | Iminoaspartate + Glycerone-phosphate => 2 H2O + Phosphate + Quinolinate | cytosol | 2.5.1.72 | CP033092_2_3111 | -
rxn02402_c0: Nicotinate-nucleotide:pyrophosphate phosphoribosyltransferase (carboxylating) | H+ + PRPP + Quinolinate => PPi + CO2 + Nicotinate ribonucleotide | cytosol | 2.4.2.19 | CP033092_2_3663 | -
rxn02155_c0: ATP:nicotinamide-nucleotide adenylyltransferase | ATP + Nicotinate ribonucleotide <=> PPi + Deamido-NAD | cytosol | 2.7.7.1 | CP033092_2_3194 or CP033092_2_3782 | -
rxn00138_c0: deamido-NAD+:ammonia ligase (AMP-forming) | NH3 + ATP + Deamido-NAD => PPi + 2 H+ + NAD + AMP | cytosol | 6.3.1.5 | CP033092_2_2147 | -